EMBL GEMs Clostridium colicanis DSM 13634: Cysteine Metabolism
Organism: Clostridium colicanis DSM 13634
11 reactions and 14 genes.
The model file names no subsystems; reactions are grouped by the subsystem or pathway that their identifiers have in BiGG, VMH, KEGG or MetaCyc, so a group may be only a fragment of its pathway.

1. Alanyl aminopeptidase (cys-gly) (AMPTASECG), EC 3.4.13.18
   Cys-Gly + H2O => L-Cysteine + Glycine  (cytosol)
   Genes: WP_061857542.1 or WP_061857737.1

2. Cysteine Desulfhydrase (CYSDS), EC 4.4.1.8
   L-Cysteine + H2O => Hydrogen sulfide + Ammonium + Pyruvate  (cytosol)
   Genes: WP_061857607.1 or WP_061859028.1 or WP_061859229.1

3. Cysteine synthase (CYSS), EC 2.5.1.65
   O-Acetyl-L-serine + Hydrogen sulfide => Acetate + L-Cysteine + H+  (cytosol)
   Genes: WP_061858040.1

4. Cysteine desulfurase (CYSDSF)
   L-Cysteine => L-Alanine + Sulfur  (cytosol)
   Genes: WP_061858062.1

5. Cysteine transaminase (CYSTA), EC 2.6.1.3
   2-Oxoglutarate + L-Cysteine <=> L-Glutamate + Mercaptopyruvate  (cytosol)
   Genes: WP_061857511.1

6. Sulfate adenyltransferase (SADT2), EC 2.7.7.4
   ATP + GTP + H2O + Sulfate => Adenosine 5'-phosphosulfate + GDP + Phosphate + Diphosphate  (cytosol)
   Genes: WP_061858378.1

7. Adenylyl-sulfate kinase (ADSK), EC 2.7.1.25
   Adenosine 5'-phosphosulfate + ATP => ADP + H+ + 3'-Phosphoadenylyl sulfate  (cytosol)
   Genes: WP_061859158.1

8. Phosphoadenylyl-sulfate reductase (glutaredoxin) (PAPSR2), EC 1.8.4.8
   Glutaredoxin (reduced) + 3'-Phosphoadenylyl sulfate => Glutaredoxin (oxidized) + 2 H+ + Adenosine 3',5'-bisphosphate + Sulfite  (cytosol)
   Genes: WP_061858990.1

9. 3',5'-bisphosphate nucleotidase (BPNT), EC 3.1.3.7
   H2O + Adenosine 3',5'-bisphosphate => AMP + Phosphate  (cytosol)

10. Serine O-acetyltransferase (SERAT), EC 2.3.1.30
   Acetyl-CoA + L-Serine <=> O-Acetyl-L-serine + Coenzyme A  (cytosol)
   Genes: WP_061859193.1 or WP_082787849.1

11. O-acetyl-L-serine sulfhydrylase (SLCYSS), EC 2.5.1.47
   O-Acetyl-L-serine + Thiosulfate => Acetate + S-Sulfo-L-cysteine  (cytosol)
   Genes: WP_061857595.1

Genes: WP_061859158.1, WP_061857542.1, WP_061857737.1, WP_061857607.1, WP_061859028.1, WP_061859229.1, WP_061858062.1, WP_061858040.1, WP_061857511.1, WP_061858990.1, WP_061858378.1, WP_061859193.1, WP_082787849.1, WP_061857595.1